Nucleotide Salvage Pathway in Bacteroides plebeius DSM 17135
Subsystem of EMBL GEMs Bacteroides plebeius DSM 17135, a genome-scale metabolic model of Bacteroides plebeius DSM 17135. It holds 101 reactions and 47 genes.
The model file names no subsystems; reactions are grouped by the subsystem or pathway that their identifiers have in BiGG, VMH, KEGG or MetaCyc, so a group may be only a fragment of its pathway.

reaction | equation | compartment | EC | gene rule | PMID
2',3'-cyclic-nucleotide phosphodiesterase (UMP) (periplasm) | 2',3'-Cyclic UMP + H2O → 3'-UMP + H+ | periplasm | 3.1.4.16 | WP_007563030.1 or BACPLE_RS00205 [WP_040312299_1] | -
3'-nucleotidase (UMP) (periplasm) | 3'-UMP + H2O → Phosphate + Uridine | periplasm | 3.1.3.6 | WP_007563030.1 or BACPLE_RS00205 [WP_040312299_1] | -
2',3'-cyclic-nucleotide phosphodiesterase (CMP) (periplasm) | 2',3'-Cyclic CMP + H2O → 3'-cmp + H+ | periplasm | 3.1.4.16 | WP_007563030.1 or BACPLE_RS00205 [WP_040312299_1] | -
3'-nucleotidase (CMP) (periplasm) | 3'-cmp + H2O → Cytidine + Phosphate | periplasm | 3.1.3.6 | WP_007563030.1 or BACPLE_RS00205 [WP_040312299_1] | -
2',3'-cyclic-nucleotide phosphodiesterase (AMP) (periplasm) | 2',3'-Cyclic AMP + H2O → 3'-AMP + H+ | periplasm | 3.1.4.16 | WP_007563030.1 or BACPLE_RS00205 [WP_040312299_1] | -
3'-nucleotidase (AMP) (periplasm) | 3'-AMP + H2O → Adenosine + Phosphate | periplasm | 3.1.3.6 | WP_007563030.1 or BACPLE_RS00205 [WP_040312299_1] | -
2',3'-cyclic-nucleotide phosphodiesterase (GMP) (periplasm) | 2',3'-Cyclic GMP + H2O → 3'-GMP + H+ | periplasm | 3.1.4.16 | WP_007563030.1 or BACPLE_RS00205 [WP_040312299_1] | -
3'-nucleotidase (GMP) (periplasm) | 3'-GMP + H2O → Guanosine + Phosphate | periplasm | 3.1.3.6 | WP_007563030.1 or BACPLE_RS00205 [WP_040312299_1] | -
Adenylate kinase | AMP + ATP ⇌ 2 ADP | cytosol | 2.7.4.3 | BACPLE_RS05720 [WP_007559755_1] | -
Adentylate kinase (GTP) | AMP + GTP ⇌ ADP + GDP | cytosol | 2.7.4.4 | BACPLE_RS05720 [WP_007559755_1] or gmk [WP_007564441_1] | -
ADPribose diphosphatase | ADPribose + H2O → AMP + 2 H+ + Alpha-D-Ribose 5-phosphate | cytosol | 3.6.1.13 | BACPLE_RS11085 [WP_007561888_1] | -
AMP nucleosidase | AMP + H2O → Adenine + Alpha-D-Ribose 5-phosphate | cytosol | 3.2.2.4 | BACPLE_RS01690 [WP_007558324_1] | -
Adenine phosphoribosyltransferase | Adenine + 5-Phospho-alpha-D-ribose 1-diphosphate → AMP + Diphosphate | cytosol | 2.4.2.8 | BACPLE_RS05115 [WP_007559502_1] | -
Purine-nucleoside phosphorylase (Adenosine) | Adenosine + Phosphate ⇌ Adenine + Alpha-D-Ribose 1-phosphate | cytosol | 2.4.2.1 | BACPLE_RS07945 [WP_007560645_1] | -
Purine-nucleoside phosphorylase (Deoxyadenosine) | Deoxyadenosine + Phosphate ⇌ 2-Deoxy-D-ribose 1-phosphate + Adenine | cytosol | 2.4.2.1 | BACPLE_RS07945 [WP_007560645_1] | -
Deoxyuridine phosphorylase | Deoxyuridine + Phosphate ⇌ 2-Deoxy-D-ribose 1-phosphate + Uracil | cytosol | 2.4.2.4 | BACPLE_RS07945 [WP_007560645_1] | -
Purine-nucleoside phosphorylase (Deoxyguanosine) | Deoxyguanosine + Phosphate ⇌ 2-Deoxy-D-ribose 1-phosphate + Guanine | cytosol | 2.4.2.4 | BACPLE_RS07945 [WP_007560645_1] | -
Purine-nucleoside phosphorylase (Deoxyinosine) | Deoxyinosine + Phosphate ⇌ 2-Deoxy-D-ribose 1-phosphate + Hypoxanthine | cytosol | 2.4.2.4 | BACPLE_RS07945 [WP_007560645_1] | -
Hypoxanthine phosphoribosyltransferase (Hypoxanthine) | Hypoxanthine + 5-Phospho-alpha-D-ribose 1-diphosphate → IMP + Diphosphate | cytosol | 2.4.2.8 | hpt [WP_040312482_1] | -
5'-nucleotidase (IMP) | H2O + IMP → Inosine + Phosphate | cytosol | 3.1.3.5 | surE [WP_007562085_1] | -
Purine-nucleoside phosphorylase (Inosine) | Inosine + Phosphate ⇌ Hypoxanthine + Alpha-D-Ribose 1-phosphate | cytosol | 2.4.2.15 | BACPLE_RS07945 [WP_007560645_1] | -
Purine-nucleoside phosphorylase (Guanosine) | Guanosine + Phosphate ⇌ Guanine + Alpha-D-Ribose 1-phosphate | cytosol | 2.4.2.15 | BACPLE_RS07945 [WP_007560645_1] | -
Guanine deaminase | Guanine + H+ + H2O → Ammonium + Xanthine | cytosol | 3.5.4.3 | BACPLE_RS11420 [WP_007562043_1] | -
Purine-nucleoside phosphorylase (Xanthosine) | Phosphate + Xanthosine ⇌ Alpha-D-Ribose 1-phosphate + Xanthine | cytosol | 2.4.2.1 | BACPLE_RS07945 [WP_007560645_1] | -
Pyrimidine-nucleoside phosphorylase (uracil) | Phosphate + Uridine ⇌ Alpha-D-Ribose 1-phosphate + Uracil | cytosol | 2.4.2.3 | BACPLE_RS02235 [WP_007558523_1] | -
Uracil phosphoribosyltransferase | 5-Phospho-alpha-D-ribose 1-diphosphate + Uracil → Diphosphate + UMP | cytosol | 2.4.2.9 | upp [WP_040312692_1] | -
5'-nucleotidase (UMP) | H2O + UMP → Phosphate + Uridine | cytosol | 3.1.3.5 | BACPLE_RS10815 [WP_007561777_1] or surE [WP_007562085_1] or BACPLE_RS00205 [WP_040312299_1] | -
Uridine kinase  ATPUridine | ATP + Uridine → ADP + H+ + UMP | cytosol | 2.7.1.48 | udk [WP_007561711_1] or WP_007564200.1 | -
UMP kinase | ATP + UMP ⇌ ADP + UDP | cytosol | 2.7.4.4 | pyrH [WP_007559787_1] or cmk [WP_007563375_1] | -
Uridine kinase (GTP:Uridine) | GTP + Uridine → GDP + H+ + UMP | cytosol | 2.7.1.48 | udk [WP_007561711_1] or WP_007564200.1 | -
Xanthine phosphoribosyltransferase | 5-Phospho-alpha-D-ribose 1-diphosphate + Xanthine → Diphosphate + Xanthosine 5'-phosphate | cytosol | 2.4.2.8 | xpt [WP_007559976_1] | -
5'-nucleotidase (XMP) | H2O + Xanthosine 5'-phosphate → Phosphate + Xanthosine | cytosol | 3.1.3.5 | surE [WP_007562085_1] or BACPLE_RS00205 [WP_040312299_1] | -
Guanine phosphoribosyltransferase | Guanine + 5-Phospho-alpha-D-ribose 1-diphosphate → GMP + Diphosphate | cytosol | 2.4.2.8 | BACPLE_RS05115 [WP_007559502_1] or hpt [WP_040312482_1] | -
Guanylate kinase (GMP:ATP) | ATP + GMP ⇌ ADP + GDP | cytosol | 2.7.4.8 | gmk [WP_007564441_1] | -
5'-nucleotidase (GMP) | GMP + H2O → Guanosine + Phosphate | cytosol | 3.1.3.5 | surE [WP_007562085_1] or BACPLE_RS00205 [WP_040312299_1] | -
Ap4A synthetase | 2 ATP + H+ → P1,P4-Bis(5'-adenosyl) tetraphosphate + Diphosphate | cytosol | 2.7.7 | lysS [WP_007561193_1] | -
Ap4A hydrolase | P1,P4-Bis(5'-adenosyl) tetraphosphate + H2O → 2 ADP + 2 H+ | cytosol | 3.6.1.41 | BACPLE_RS02780 [WP_007558730_1] | -
ATP amine hydrolysis (spontaneous) | ATP + H+ + H2O → ITP + Ammonium | cytosol | 3.5.4.18 | none (spontaneous) | -
Adentylate kinase (ITP) | AMP + ITP ⇌ ADP + IDP | cytosol | - | BACPLE_RS05720 [WP_007559755_1] | -
Nucleoside-triphosphatase (ITP) | H2O + ITP → H+ + IDP + Phosphate | cytosol | 3.6.1.5 | rsgA [WP_007559795_1] | -
Nucleoside triphosphate pyrophosphorylase (itp) | H2O + ITP → H+ + IMP + Diphosphate | cytosol | 3.6.1.8 | BACPLE_RS05185 [WP_040312472_1] or mazG [WP_040312837_1] | -
Cytosine deaminase | Cytosine + H+ + H2O → Ammonium + Uracil | cytosol | 3.5.4.1 | BACPLE_RS05795 [WP_007559773_1] | -
Cytidylate kinase (CMP) | ATP + CMP ⇌ ADP + CDP | cytosol | 2.7.4.25 | cmk [WP_007563375_1] | -
Nucleoside-diphosphate kinase (ATP:CDP) | ATP + CDP ⇌ ADP + CTP | cytosol | 2.7.4.6 | ndk [WP_007564057_1] | -
Nucleoside-triphosphatase (CTP) | CTP + H2O → CDP + H+ + Phosphate | cytosol | 3.6.1.5 | rsgA [WP_007559795_1] or BACPLE_RS05185 [WP_040312472_1] | -
Ribonucleoside-diphosphate reductase (CDP) | CDP + Reduced thioredoxin → DCDP + H2O + Oxidized thioredoxin | cytosol | 1.17.4.1 | trxA [WP_007560003_1] or BACPLE_RS09115 [WP_040312784_1] | -
Cytidylate kinase (dCMP) | ATP + DCMP ⇌ ADP + DCDP | cytosol | 2.7.4.25 | cmk [WP_007563375_1] | -
Nucleoside-diphosphate kinase (ATP:dCDP) | ATP + DCDP ⇌ ADP + DCTP | cytosol | 2.7.4.6 | ndk [WP_007564057_1] | -
Nucleoside triphosphate pyrophosphorylase (dctp) | DCTP + H2O → DCMP + H+ + Diphosphate | cytosol | 3.6.1.65 | mazG [WP_040312837_1] | -
5'-nucleotidase (dCMP) | DCMP + H2O → Deoxycytidine + Phosphate | cytosol | 3.1.3.89 | surE [WP_007562085_1] or BACPLE_RS00205 [WP_040312299_1] | -
Deoxycytidine deaminase | Deoxycytidine + H+ + H2O → Deoxyuridine + Ammonium | cytosol | 3.5.4.5 | BACPLE_RS10595 [WP_007561690_1] | -
Deoxyuridine kinase (ATP:Deoxyuridine) | ATP + Deoxyuridine → ADP + DUMP + H+ | cytosol | 2.7.1.21 | BACPLE_RS00225 [WP_040312301_1] | -
5'-nucleotidase (dUMP) | DUMP + H2O → Deoxyuridine + Phosphate | cytosol | 3.1.3.89 | BACPLE_RS10815 [WP_007561777_1] or surE [WP_007562085_1] or BACPLE_RS00205 [WP_040312299_1] | -
Thymidylate synthase | DUMP + 5,10-Methylenetetrahydrofolate → 7,8-Dihydrofolate + DTMP | cytosol | 2.1.1.45 | BACPLE_RS14455 [WP_007563267_1] | -
DTMP kinase | ATP + DTMP ⇌ ADP + DTDP | cytosol | 2.7.4.9 | - | -
Nucleoside-diphosphate kinase (ATP:dTDP) | ATP + DTDP ⇌ ADP + DTTP | cytosol | 2.7.4.6 | ndk [WP_007564057_1] | -
Nucleoside triphosphate pyrophosphorylase (dttp) | DTTP + H2O → DTMP + H+ + Diphosphate | cytosol | 3.6.1.19 | mazG [WP_040312837_1] | -
5'-nucleotidase (dTMP) | DTMP + H2O → Phosphate + Thymidine | cytosol | 3.1.3.89 | BACPLE_RS10815 [WP_007561777_1] or surE [WP_007562085_1] or BACPLE_RS00205 [WP_040312299_1] | -
Thymidine kinase (ATP:thymidine) | ATP + Thymidine → ADP + DTMP + H+ | cytosol | 2.7.1.21 | BACPLE_RS00225 [WP_040312301_1] | -
Uridylate kinase (dUMP) | ATP + DUMP ⇌ ADP + DUDP | cytosol | 2.7.4.9 | pyrH [WP_007559787_1] or cmk [WP_007563375_1] | -
Nucleoside-diphosphate kinase (ATP:dUDP) | ATP + DUDP ⇌ ADP + DUTP | cytosol | 2.7.4.6 | ndk [WP_007564057_1] | -
DUTP diphosphatase | DUTP + H2O → DUMP + H+ + Diphosphate | cytosol | 3.6.1.23 | dut [WP_007559946_1] or mazG [WP_040312837_1] | -
Nucleoside triphosphate pyrophosphorylase (ctp) | CTP + H2O → CMP + H+ + Diphosphate | cytosol | 3.6.1.8 | mazG [WP_040312837_1] | -
Ribonucleoside triphosphate reductase  CTP | CTP + Reduced thioredoxin → DCTP + H2O + Oxidized thioredoxin | cytosol | 1.17.4.2 | BACPLE_RS17650 [WP_007564459_1] | -
Diguanylate cyclase | 2 GTP → 2 Diphosphate + Cyclic diguanosine monophosphate | cytosol | - | BACPLE_RS00190 [WP_007557740_1] or BACPLE_RS00700 [WP_007557939_1] or BACPLE_RS13625 [WP_007562960_1] or BACPLE_RS13900 [WP_007563054_1] or BACPLE_RS14015 [WP_007563096_1] or BACPLE_RS17150 [WP_007564255_1] | -
GTP diphosphohydrolase | GTP + 2 H2O → GMP + 2 H+ + 2 Phosphate | cytosol | 3.6.1.5 | BACPLE_RS15130 [WP_007563527_1] | -
GTP amine hydrolysis (spontaneous) | GTP + H+ + H2O → Ammonium + XTP | cytosol | - | none (spontaneous) | -
Nucleoside triphosphate pyrophosphorylase (xtp) | H2O + XTP → H+ + Diphosphate + Xanthosine 5'-phosphate | cytosol | 3.6.1.66 | BACPLE_RS05185 [WP_040312472_1] | -
Linear diguanylate phosphodiesterase | H2O + 5-Phosphoguanylyl(3->5)guanosine → 2 GMP + H+ | cytosol | - | - | -
Malonic semialdehyde reductase | H+ + Malonate semialdehyde + Nicotinamide adenine dinucleotide phosphate - reduced → 3-Hydroxypropanoate + Nicotinamide adenine dinucleotide phosphate | cytosol | 1.1.1.298 | BACPLE_RS13755 [WP_007563000_1] | -
Nucleoside-diphosphate kinase (ATP:GDP) | ATP + GDP ⇌ ADP + GTP | cytosol | 2.7.4.6 | ndk [WP_007564057_1] | -
Nucleoside-diphosphate kinase (ATP:UDP) | ATP + UDP ⇌ ADP + UTP | cytosol | 2.7.4.6 | ndk [WP_007564057_1] | -
Nucleoside triphosphate pyrophosphorylase (utp) | H2O + UTP → H+ + Diphosphate + UMP | cytosol | 3.6.1.8 | mazG [WP_040312837_1] | -
Ribonucleoside triphosphate reductase  UTP | Reduced thioredoxin + UTP → DUTP + H2O + Oxidized thioredoxin | cytosol | 1.17.4.2 | BACPLE_RS17650 [WP_007564459_1] | -
Nicotinate-nucleotide adenylyltransferase | ATP + H+ + Nicotinate D-ribonucleotide ⇌ Deamino-NAD+ + Diphosphate | cytosol | 2.7.7.18 | BACPLE_RS04475 [WP_007559328_1] or nadD [WP_007564438_1] | -
5'-nucleotidase (CMP) | CMP + H2O → Cytidine + Phosphate | cytosol | 3.1.3.91 | surE [WP_007562085_1] or BACPLE_RS00205 [WP_040312299_1] | -
Cytidine deaminase | Cytidine + H+ + H2O → Ammonium + Uridine | cytosol | 3.5.4.5 | BACPLE_RS10595 [WP_007561690_1] | -
ATP:cytidine 5'-phosphotransferase | ATP + Cytidine → ADP + CMP + H+ | cytosol | 2.7.1.48 | udk [WP_007561711_1] | -
Cytidine kinase (GTP) | Cytidine + GTP → CMP + GDP + H+ | cytosol | 2.7.1.48 | udk [WP_007561711_1] or WP_007564200.1 | -
5'-nucleotidase (AMP) | AMP + H2O → Adenosine + Phosphate | cytosol | 3.1.3.5 | surE [WP_007562085_1] or BACPLE_RS00205 [WP_040312299_1] | -
Adenosine kinase | Adenosine + ATP → ADP + AMP + H+ | cytosol | 2.7.1.74 | BACPLE_RS05720 [WP_007559755_1] or BACPLE_RS16880 [WP_007564165_1] or BACPLE_RS12230 [WP_040313111_1] | -
Nucleoside-triphosphatase (GTP) | GTP + H2O → GDP + H+ + Phosphate | cytosol | 3.6.5.6 | rsgA [WP_007559795_1] or BACPLE_RS05185 [WP_040312472_1] | -
Nucleoside triphosphate pyrophosphorylase (gtp) | GTP + H2O → GMP + H+ + Diphosphate | cytosol | 3.6.1.8 | mazG [WP_040312837_1] | -
Nucleoside triphosphate pyrophosphorylase (atp) | ATP + H2O → AMP + H+ + Diphosphate | cytosol | 3.6.1.8 | mazG [WP_040312837_1] | -
Ribonucleoside-diphosphate reductase (ADP) | ADP + Reduced thioredoxin → DADP + H2O + Oxidized thioredoxin | cytosol | 1.17.4.1 | trxA [WP_007560003_1] or BACPLE_RS09115 [WP_040312784_1] | -
Deoxyadenylate kinase | ATP + DAMP ⇌ ADP + DADP | cytosol | 2.7.4.3 | BACPLE_RS05720 [WP_007559755_1] or WP_007564460.1 | -
Nucleoside-diphosphate kinase (ATP:dADP) | ATP + DADP ⇌ ADP + DATP | cytosol | 2.7.4.6 | ndk [WP_007564057_1] | -
DATP amine hydrolysis (spontaneous) | DATP + H+ + H2O → DITP + Ammonium | cytosol | - | none (spontaneous) | -
Nucleoside triphosphate pyrophosphorylase (ditp) | DITP + H2O → DIMP + H+ + Diphosphate | cytosol | 3.6.1.66 | BACPLE_RS05185 [WP_040312472_1] or mazG [WP_040312837_1] | -
5'-nucleotidase (dIMP) | DIMP + H2O → Deoxyinosine + Phosphate | cytosol | - | surE [WP_007562085_1] | -
Nucleoside triphosphate pyrophosphorylase (datp) | DATP + H2O → DAMP + H+ + Diphosphate | cytosol | 3.6.1.19 | mazG [WP_040312837_1] | -
5'-nucleotidase (dAMP) | DAMP + H2O → Deoxyadenosine + Phosphate | cytosol | 3.1.3.89 | surE [WP_007562085_1] or BACPLE_RS00205 [WP_040312299_1] | -
Ribonucleoside-diphosphate reductase (GDP) | GDP + Reduced thioredoxin → DGDP + H2O + Oxidized thioredoxin | cytosol | 1.17.4.1 | trxA [WP_007560003_1] or BACPLE_RS09115 [WP_040312784_1] | -
Deoxyguanylate kinase (dGMP:ATP) | ATP + DGMP ⇌ ADP + DGDP | cytosol | 2.7.4.8 | gmk [WP_007564441_1] | -
Nucleoside-diphosphate kinase (ATP:dGDP) | ATP + DGDP ⇌ ADP + DGTP | cytosol | 2.7.4.6 | ndk [WP_007564057_1] | -
Nucleoside triphosphate pyrophosphorylase (dgtp) | DGTP + H2O → DGMP + H+ + Diphosphate | cytosol | 3.6.1.19 | mazG [WP_040312837_1] | -
5'-nucleotidase (dGMP) | DGMP + H2O → Deoxyguanosine + Phosphate | cytosol | 3.1.3.89 | surE [WP_007562085_1] or BACPLE_RS00205 [WP_040312299_1] | -
Nucleoside triphosphate tripolyhydrolase | DGTP + H2O → Deoxyguanosine + Inorganic triphosphate | cytosol | 3.1.5.1 | BACPLE_RS06220 [WP_007559944_1] | -
Ribonucleoside-diphosphate reductase (UDP) | Reduced thioredoxin + UDP → DUDP + H2O + Oxidized thioredoxin | cytosol | 1.17.4.1 | trxA [WP_007560003_1] or BACPLE_RS09115 [WP_040312784_1] | -
Ribonucleoside triphosphate reductase  ATP | ATP + Reduced thioredoxin → DATP + H2O + Oxidized thioredoxin | cytosol | 1.17.4.2 | BACPLE_RS17650 [WP_007564459_1] | -
Ribonucleoside triphosphate reductase  GTP | GTP + Reduced thioredoxin → DGTP + H2O + Oxidized thioredoxin | cytosol | 1.17.4.2 | BACPLE_RS17650 [WP_007564459_1] | -

Genes: WP_007563030.1, BACPLE_RS00205, BACPLE_RS05720, gmk, BACPLE_RS16880, BACPLE_RS12230, BACPLE_RS11085, BACPLE_RS05115, BACPLE_RS01690, BACPLE_RS02780, lysS, BACPLE_RS05795, BACPLE_RS10595, udk, WP_007564200.1, cmk, WP_007564460.1, BACPLE_RS00190, BACPLE_RS00700, BACPLE_RS13625, BACPLE_RS13900, BACPLE_RS14015, BACPLE_RS17150, BACPLE_RS00225, BACPLE_RS07945, dut, mazG, BACPLE_RS15130, BACPLE_RS11420, hpt, BACPLE_RS13755, ndk, BACPLE_RS04475, nadD, BACPLE_RS10815, surE, rsgA, BACPLE_RS05185, BACPLE_RS06220, BACPLE_RS02235, trxA, BACPLE_RS09115, BACPLE_RS17650, BACPLE_RS14455, pyrH, upp, xpt